One subsystem of Desulfovibrio desulfuricans G20 (ModelSEED/ProjectNotebooks), a genome-scale metabolic model of Desulfovibrio desulfuricans: 11 reactions and 17 genes.
The model file names no subsystems; reactions are grouped by the subsystem or pathway that their identifiers have in BiGG, VMH, KEGG or MetaCyc, so a group may be only a fragment of its pathway.

reaction | equation | compartment | EC | gene rule | PMID
L-1-Pyrroline-5-carboxylate:NAD+ oxidoreductase | 1-Pyrroline-5-carboxylate + 2 H2O + NAD <-> NADH + H+ + L-Glutamate | cytosol | 1.5.1.12 | peg_560 | -
L-Glutamine:D-fructose-6-phosphate aminotransferase (hexose | L-Glutamine + D-fructose-6-phosphate <-> D-Glucosamine phosphate + L-Glutamate | cytosol | 2.6.1.16 | peg_2042 | -
L-Glutamate:ammonia ligase (ADP-forming) | NH3 + ATP + L-Glutamate -> L-Glutamine + Phosphate + ADP + H+ | cytosol | 6.3.1.2 | peg_760 and peg_758 | -
L-Glutamate:NADP+ oxidoreductase (transaminating) | NADP + 2 L-Glutamate <-> L-Glutamine + 2-Oxoglutarate + NADPH + H+ | cytosol | 1.4.1.13 | peg_1125 | -
L-Aspartate:2-oxoglutarate aminotransferase | L-Aspartate + 2-Oxoglutarate <-> L-Glutamate + Oxaloacetate | cytosol | 2.6.1.1 | peg_3137 or peg_2053 or peg_340 or peg_2428 | -
L-Citrulline:L-aspartate ligase (AMP-forming) | L-Aspartate + ATP + Citrulline <-> L-Argininosuccinate + PPi + AMP | cytosol | 6.3.4.5 | peg_3469 | -
N-(L-Argininosuccinate) arginie-lyase | L-Argininosuccinate <-> Fumarate + L-Arginine | cytosol | 4.3.2.1 | peg_3468 | -
L-Aspartate ammonia-lyase | L-Aspartate <-> Fumarate + NH3 | cytosol | 3.5.1.38, 4.3.1.1 | peg_3597 or peg_2384 or peg_1456 | -
L-Alanine:glyoxylate aminotransferase | Glyoxalate + L-Alanine <-> Glycine + Pyruvate | cytosol | 2.6.1.44 | peg_2690 | -
L-Alanine:NAD+ oxidoreductase (deaminating) | H2O + L-Alanine + NAD <-> NADH + NH3 + Pyruvate + H+ | cytosol | 1.4.1.1 | peg_957 | -
L-Aspartic acid:oxygen oxidoreductase (deaminating) | L-Aspartate + H2O + O2 -> H2O2 + NH3 + Oxaloacetate | cytosol | 1.4.3.16, 1.4.3.2 | peg_1156 | -

Genes: peg_2042, peg_560, peg_3469, peg_3597, peg_2384, peg_1456, peg_760, peg_758, peg_3468, peg_2690, peg_957, peg_3137, peg_2053, peg_340, peg_2428, peg_1156, peg_1125

Subsystem: Alanine, aspartate and glutamate metabolism